Proteoglycan metabolism in Homo sapiens (part 2 of 2)
Subsystem of HeartModel (csbl/Jenior_RIPTiDe_2020), a genome-scale metabolic model of Homo sapiens. It holds 210 reactions and 90 genes.

114. RCR13516, EC 2.4.99.4
   CMP-Neu5Ac + keratan sulfate II (core 4-linked), biosynthesis, precursor 1 -> CMP + keratan sulfate II (core 4-linked), biosynthesis, precursor 2  (Golgi apparatus)
   Genes: ST3GAL2 or ST3GAL4 or ST3GAL1

115. RCR13517
   keratan sulfate II (core 4-linked), biosynthesis, precursor 2 + UDP-N-acetylglucosamine -> keratan sulfate II (core 4-linked), biosynthesis, precursor 3 + UDP  (Golgi apparatus)
   Genes: B3GNT7 or B3GNT2 or B3GNT3 or B4GAT1 or B3GNT8 or B3GNT4 or QTGAL

116. RCR13518
   keratan sulfate II (core 4-linked), biosynthesis, precursor 3 + UDP-galactose -> keratan sulfate II (core 4-linked), biosynthesis, precursor 4 + UDP  (Golgi apparatus)
   Genes: B4GALT3 or B4GALT1 or B4GALT2 or B4GALT5

117. RCR13519
   keratan sulfate II (core 4-linked), biosynthesis, precursor 4 + UDP-N-acetylglucosamine -> keratan sulfate II (core 4-linked), biosynthesis, precursor 5 + UDP  (Golgi apparatus)
   Genes: B3GNT7 or B3GNT2 or B3GNT3 or B4GAT1 or B3GNT8 or B3GNT4 or QTGAL

118. RCR13520, EC 2.8.2.-
   keratan sulfate II (core 4-linked), biosynthesis, precursor 5 + PAPS -> keratan sulfate II (core 4-linked), biosynthesis, precursor 6 + PAP  (Golgi apparatus)
   Genes: CHST4 or CHST2 or CHST6 or CHST5

119. RCR13521
   keratan sulfate II (core 4-linked), biosynthesis, precursor 6 + UDP-galactose -> keratan sulfate II (core 4-linked), biosynthesis, precursor 7 + UDP  (Golgi apparatus)
   Genes: B4GALT3 or B4GALT1 or B4GALT2 or B4GALT5

120. RCR13522
   keratan sulfate II (core 4-linked), biosynthesis, precursor 7 + UDP-N-acetylglucosamine -> keratan sulfate II (core 4-linked), biosynthesis, precursor 8 + UDP  (Golgi apparatus)
   Genes: B3GNT7 or B3GNT2 or B3GNT3 or B4GAT1 or B3GNT8 or B3GNT4 or QTGAL

121. RCR13523, EC 2.8.2.-
   keratan sulfate II (core 4-linked), biosynthesis, precursor 8 + PAPS -> keratan sulfate II (core 4-linked), biosynthesis, precursor 9 + PAP  (Golgi apparatus)
   Genes: CHST4 or CHST2 or CHST6 or CHST5

122. RCR13524
   keratan sulfate II (core 4-linked), biosynthesis, precursor 9 + UDP-galactose -> keratan sulfate II (core 4-linked), biosynthesis, precursor 10 + UDP  (Golgi apparatus)
   Genes: B4GALT3 or B4GALT1 or B4GALT2 or B4GALT5

123. RCR13525, EC 2.8.2.17, 2.8.2.21
   keratan sulfate II (core 4-linked), biosynthesis, precursor 10 + PAPS -> keratan sulfate II (core 4-linked) + PAP  (Golgi apparatus)
   Genes: CHST7 or CHST3 or CHST1

124. RCR13526, EC 3.2.1.51
   H2O + keratan sulfate I -> 6-deoxy-L-galactose + keratan sulfate I, degradation product 1  (compartment l)
   Genes: FUCA1 or FUCA2

125. RCR13527, EC 3.5.1.26
   H2O + keratan sulfate I, degradation product 1 -> [protein]-L-asparagine + keratan sulfate I, degradation product 2  (compartment l)
   Genes: AGA

126. RCR13528, EC 3.2.1.96
   H2O + keratan sulfate I, degradation product 2 -> keratan sulfate I, degradation product 3 + N-acetylglucosamine  (compartment l)
   Genes: ENGASE

127. RCR13529, EC 3.1.6.4, 3.2.1.18, 3.2.1.23, 3.4.16.5
   H2O + keratan sulfate I, degradation product 3 -> keratan sulfate I, degradation product 4 + Neu5Ac  (compartment l)
   Genes: GALNS and GLB1 and NEU1 and CTSA
   Evidence: PMID 11550799, 1755850, 1794986, 1953646, 2111707, 3143362, 39554, 7213753, 7575473, 8985184, 9020182, 9054950

128. RCR13530, EC 3.1.6.4, 3.2.1.18, 3.2.1.23, 3.4.16.5
   H2O + keratan sulfate I, degradation product 4 -> keratan sulfate I, degradation product 5 + sulfate  (compartment l)
   Genes: GALNS and GLB1 and NEU1 and CTSA

129. RCR13531, EC 3.1.6.4, 3.2.1.18, 3.2.1.23, 3.4.16.5
   2 H2O + keratan sulfate I, degradation product 5 -> 2 galactose + keratan sulfate I, degradation product 6  (compartment l)
   Genes: GALNS and GLB1 and NEU1 and CTSA
   Evidence: PMID 11550799, 1755850, 1794986, 1953646, 2111707, 3143362, 39554, 7213753, 7575473, 8985184, 9020182, 9054950

130. RCR13533, EC 3.2.1.52
   3 H2O + keratan sulfate I, degradation product 6 -> keratan sulfate I, degradation product 8 + 2 N-acetylglucosamine + sulfate  (compartment l)
   Genes: HEXA or HEXB or HEXD

131. RCR13535, EC 3.1.6.4, 3.2.1.18, 3.2.1.23, 3.4.16.5
   H2O + keratan sulfate I, degradation product 8 -> galactose + keratan sulfate I, degradation product 9  (compartment l)
   Genes: GALNS and GLB1 and NEU1 and CTSA
   Evidence: PMID 11550799, 1755850, 1794986, 1953646, 2111707, 3143362, 39554, 7213753, 7575473, 8985184, 9020182, 9054950

132. RCR13538, EC 3.2.1.52
   2 H2O + keratan sulfate I, degradation product 9 -> keratan sulfate I, degradation product 11 + N-acetylglucosamine + sulfate  (compartment l)
   Genes: HEXA or HEXB or HEXD

133. RCR13539, EC 3.1.6.4, 3.2.1.18, 3.2.1.23, 3.4.16.5
   H2O + keratan sulfate I, degradation product 11 -> galactose + keratan sulfate I, degradation product 12  (compartment l)
   Genes: GALNS and GLB1 and NEU1 and CTSA
   Evidence: PMID 11550799, 1755850, 1794986, 1953646, 2111707, 3143362, 39554, 7213753, 7575473, 8985184, 9020182, 9054950

134. RCR13542, EC 3.2.1.52
   2 H2O + keratan sulfate I, degradation product 12 -> keratan sulfate I, degradation product 14 + N-acetylglucosamine + sulfate  (compartment l)
   Genes: HEXA or HEXB or HEXD

135. RCR13543, EC 3.1.6.4, 3.2.1.18, 3.2.1.23, 3.4.16.5
   H2O + keratan sulfate I, degradation product 14 -> galactose + keratan sulfate I, degradation product 15  (compartment l)
   Genes: GALNS and GLB1 and NEU1 and CTSA
   Evidence: PMID 11550799, 1755850, 1794986, 1953646, 2111707, 3143362, 39554, 7213753, 7575473, 8985184, 9020182, 9054950

136. RCR13546, EC 3.2.1.52
   2 H2O + keratan sulfate I, degradation product 15 -> keratan sulfate I, degradation product 17 + N-acetylglucosamine + sulfate  (compartment l)
   Genes: HEXA or HEXB or HEXD

137. RCR13547, EC 3.1.6.4, 3.2.1.18, 3.2.1.23, 3.4.16.5
   H2O + keratan sulfate I, degradation product 17 -> galactose + keratan sulfate I, degradation product 18  (compartment l)
   Genes: GALNS and GLB1 and NEU1 and CTSA
   Evidence: PMID 11550799, 1755850, 1794986, 1953646, 2111707, 3143362, 39554, 7213753, 7575473, 8985184, 9020182, 9054950

138. RCR13549, EC 3.2.1.52
   2 H2O + keratan sulfate I, degradation product 18 -> keratan sulfate I, degradation product 20 + N-acetylglucosamine + sulfate  (compartment l)
   Genes: HEXA or HEXB or HEXD

139. RCR13551, EC 3.1.6.4, 3.2.1.18, 3.2.1.23, 3.4.16.5
   H2O + keratan sulfate I, degradation product 20 -> galactose + keratan sulfate I, degradation product 21  (compartment l)
   Genes: GALNS and GLB1 and NEU1 and CTSA
   Evidence: PMID 11550799, 1755850, 1794986, 1953646, 2111707, 3143362, 39554, 7213753, 7575473, 8985184, 9020182, 9054950

140. RCR13554, EC 3.2.1.52
   2 H2O + keratan sulfate I, degradation product 21 -> keratan sulfate I, degradation product 23 + N-acetylglucosamine + sulfate  (compartment l)
   Genes: HEXA or HEXB or HEXD

141. RCR13555, EC 3.1.6.4, 3.2.1.18, 3.2.1.23, 3.4.16.5
   H2O + keratan sulfate I, degradation product 23 -> galactose + keratan sulfate I, degradation product 24  (compartment l)
   Genes: GALNS and GLB1 and NEU1 and CTSA
   Evidence: PMID 11550799, 1755850, 1794986, 1953646, 2111707, 3143362, 39554, 7213753, 7575473, 8985184, 9020182, 9054950

142. RCR13558, EC 3.2.1.52
   2 H2O + keratan sulfate I, degradation product 24 -> keratan sulfate I, degradation product 26 + N-acetylglucosamine + sulfate  (compartment l)
   Genes: HEXA or HEXB or HEXD

143. RCR13559, EC 3.1.6.4, 3.2.1.18, 3.2.1.23, 3.4.16.5
   H2O + keratan sulfate I, degradation product 26 -> galactose + keratan sulfate I, degradation product 27  (compartment l)
   Genes: GALNS and GLB1 and NEU1 and CTSA
   Evidence: PMID 11550799, 1755850, 1794986, 1953646, 2111707, 3143362, 39554, 7213753, 7575473, 8985184, 9020182, 9054950

144. RCR13562, EC 3.2.1.52
   2 H2O + keratan sulfate I, degradation product 27 -> keratan sulfate I, degradation product 29 + N-acetylglucosamine + sulfate  (compartment l)
   Genes: HEXA or HEXB or HEXD

145. RCR13563, EC 3.1.6.4, 3.2.1.18, 3.2.1.23, 3.4.16.5
   H2O + keratan sulfate I, degradation product 29 -> galactose + keratan sulfate I, degradation product 30  (compartment l)
   Genes: GALNS and GLB1 and NEU1 and CTSA
   Evidence: PMID 11550799, 1755850, 1794986, 1953646, 2111707, 3143362, 39554, 7213753, 7575473, 8985184, 9020182, 9054950

146. RCR13566, EC 3.2.1.52
   2 H2O + keratan sulfate I, degradation product 30 -> keratan sulfate I, degradation product 32 + N-acetylglucosamine + sulfate  (compartment l)
   Genes: HEXA or HEXB or HEXD

147. RCR13567, EC 3.1.6.4, 3.2.1.18, 3.2.1.23, 3.4.16.5
   H2O + keratan sulfate I, degradation product 32 -> galactose + keratan sulfate I, degradation product 33  (compartment l)
   Genes: GALNS and GLB1 and NEU1 and CTSA
   Evidence: PMID 11550799, 1755850, 1794986, 1953646, 2111707, 3143362, 39554, 7213753, 7575473, 8985184, 9020182, 9054950

148. RCR13569, EC 3.2.1.52
   2 H2O + keratan sulfate I, degradation product 33 -> keratan sulfate I, degradation product 35 + N-acetylglucosamine + sulfate  (compartment l)
   Genes: HEXA or HEXB or HEXD

149. RCR13571, EC 3.1.6.4, 3.2.1.18, 3.2.1.23, 3.4.16.5
   H2O + keratan sulfate I, degradation product 35 -> galactose + keratan sulfate I, degradation product 36  (compartment l)
   Genes: GALNS and GLB1 and NEU1 and CTSA
   Evidence: PMID 11550799, 1755850, 1794986, 1953646, 2111707, 3143362, 39554, 7213753, 7575473, 8985184, 9020182, 9054950

150. RCR13574, EC 3.2.1.52
   2 H2O + keratan sulfate I, degradation product 36 -> keratan sulfate I, degradation product 38 + N-acetylglucosamine + sulfate  (compartment l)
   Genes: HEXA or HEXB or HEXD

151. RCR13575, EC 3.1.6.4, 3.2.1.18, 3.2.1.23, 3.4.16.5
   H2O + keratan sulfate I, degradation product 38 -> galactose + keratan sulfate I, degradation product 39  (compartment l)
   Genes: GALNS and GLB1 and NEU1 and CTSA
   Evidence: PMID 11550799, 1755850, 1794986, 1953646, 2111707, 3143362, 39554, 7213753, 7575473, 8985184, 9020182, 9054950

152. RCR13576, EC 3.2.1.52
   H2O + keratan sulfate I, degradation product 39 -> keratan sulfate I, degradation product 40 + N-acetylglucosamine  (compartment l)
   Genes: HEXA or HEXB or HEXD
   Evidence: PMID 10336991, 11707436, 12706724, 8993162

153. RCR13577, EC 3.1.6.4, 3.2.1.18, 3.2.1.23, 3.4.16.5
   H2O + keratan sulfate I, degradation product 40 -> galactose + keratan sulfate I, degradation product 41  (compartment l)
   Genes: GALNS and GLB1 and NEU1 and CTSA
   Evidence: PMID 11550799, 1755850, 1794986, 1953646, 2111707, 3143362, 39554, 7213753, 7575473, 8985184, 9020182, 9054950

154. RCR13578, EC 3.2.1.52
   H2O + keratan sulfate I, degradation product 41 -> (alpha-D-mannosyl)2-beta-D-mannosyl-N-acetylglucosamine + N-acetylglucosamine  (compartment l)
   Genes: HEXA or HEXB or HEXD
   Evidence: PMID 10336991, 11707436, 12706724, 8993162

155. RCR13579, EC 3.1.6.4, 3.2.1.18, 3.2.1.23, 3.4.16.5
   H2O + keratan sulfate II (core 2-linked) -> keratan sulfate II (core 2-linked), degradation product 1 + Neu5Ac  (compartment l)
   Genes: GALNS and GLB1 and NEU1 and CTSA
   Evidence: PMID 11550799, 1755850, 1794986, 1953646, 2111707, 3143362, 39554, 7213753, 7575473, 8985184, 9020182, 9054950

156. RCR13580, EC 3.1.6.4, 3.2.1.18, 3.2.1.23, 3.4.16.5
   H2O + keratan sulfate II (core 2-linked), degradation product 1 -> keratan sulfate II (core 2-linked), degradation product 2 + sulfate  (compartment l)
   Genes: GALNS and GLB1 and NEU1 and CTSA

157. RCR13581, EC 3.1.6.4, 3.2.1.18, 3.2.1.23, 3.4.16.5
   2 H2O + keratan sulfate II (core 2-linked), degradation product 2 -> 2 galactose + keratan sulfate II (core 2-linked), degradation product 3  (compartment l)
   Genes: GALNS and GLB1 and NEU1 and CTSA
   Evidence: PMID 11550799, 1755850, 1794986, 1953646, 2111707, 3143362, 39554, 7213753, 7575473, 8985184, 9020182, 9054950

158. RCR13583, EC 3.2.1.52
   2 H2O + keratan sulfate II (core 2-linked), degradation product 3 -> keratan sulfate II (core 2-linked), degradation product 5 + N-acetylglucosamine + sulfate  (compartment l)
   Genes: HEXA or HEXB or HEXD

159. RCR13585, EC 3.1.6.4, 3.2.1.18, 3.2.1.23, 3.4.16.5
   H2O + keratan sulfate II (core 2-linked), degradation product 5 -> galactose + keratan sulfate II (core 2-linked), degradation product 6  (compartment l)
   Genes: GALNS and GLB1 and NEU1 and CTSA
   Evidence: PMID 11550799, 1755850, 1794986, 1953646, 2111707, 3143362, 39554, 7213753, 7575473, 8985184, 9020182, 9054950

160. RCR13586, EC 3.2.1.52
   2 H2O + keratan sulfate II (core 2-linked), degradation product 6 -> keratan sulfate II (core 2-linked), degradation product 8 + N-acetylglucosamine + sulfate  (compartment l)
   Genes: HEXA or HEXB or HEXD

161. RCR13589, EC 3.1.6.4, 3.2.1.18, 3.2.1.23, 3.4.16.5
   H2O + keratan sulfate II (core 2-linked), degradation product 8 -> galactose + keratan sulfate II (core 2-linked), degradation product 9  (compartment l)
   Genes: GALNS and GLB1 and NEU1 and CTSA
   Evidence: PMID 11550799, 1755850, 1794986, 1953646, 2111707, 3143362, 39554, 7213753, 7575473, 8985184, 9020182, 9054950

162. RCR13590, EC 3.2.1.52
   H2O + keratan sulfate II (core 2-linked), degradation product 9 -> F1alpha + N-acetylglucosamine  (compartment l)
   Genes: HEXA or HEXB or HEXD
   Evidence: PMID 10336991, 11707436, 12706724, 8993162

163. RCR13591, EC 3.1.6.4, 3.2.1.18, 3.2.1.23, 3.4.16.5
   F1alpha + H2O -> core 6 + galactose  (compartment l)
   Genes: GALNS and GLB1 and NEU1 and CTSA
   Evidence: PMID 11550799, 1755850, 1794986, 1953646, 2111707, 3143362, 39554, 7213753, 7575473, 8985184, 9020182, 9054950

164. RCR13592
   core 6 + H2O -> N-acetylglucosamine + Tn-antigen  (compartment l)

165. RCR14620, EC 3.2.1.49
   Tn-antigen + UDP -> [protein]-L-serine + UDP-N-acetyl-D-galactosamine  (compartment l)
   Genes: NAGA

166. RCR13593, EC 3.1.6.4, 3.2.1.18, 3.2.1.23, 3.4.16.5
   H2O + keratan sulfate II (core 4-linked) -> keratan sulfate II (core 4-linked), degradation product 1 + Neu5Ac  (compartment l)
   Genes: GALNS and GLB1 and NEU1 and CTSA
   Evidence: PMID 11550799, 1755850, 1794986, 1953646, 2111707, 3143362, 39554, 7213753, 7575473, 8985184, 9020182, 9054950

167. RCR13594, EC 3.1.6.4, 3.2.1.18, 3.2.1.23, 3.4.16.5
   H2O + keratan sulfate II (core 4-linked), degradation product 1 -> keratan sulfate II (core 4-linked), degradation product 2 + sulfate  (compartment l)
   Genes: GALNS and GLB1 and NEU1 and CTSA

168. RCR13595, EC 3.1.6.4, 3.2.1.18, 3.2.1.23, 3.4.16.5
   2 H2O + keratan sulfate II (core 4-linked), degradation product 2 -> 2 galactose + keratan sulfate II (core 4-linked), degradation product 3  (compartment l)
   Genes: GALNS and GLB1 and NEU1 and CTSA
   Evidence: PMID 11550799, 1755850, 1794986, 1953646, 2111707, 3143362, 39554, 7213753, 7575473, 8985184, 9020182, 9054950

169. RCR13597, EC 3.2.1.52
   3 H2O + keratan sulfate II (core 4-linked), degradation product 3 -> keratan sulfate II (core 2-linked), degradation product 5 + 2 N-acetylglucosamine + sulfate  (compartment l)
   Genes: HEXA or HEXB or HEXD

170. RCR14617, EC 2.4.1.133
   UDP-galactose + Xyl-L-Ser-[protein] -> Gal-Xyl-L-Ser-[protein] + UDP  (Golgi apparatus)
   Genes: B4GALT7

171. RCR13369, EC 2.4.1.134
   Gal-Xyl-L-Ser-[protein] + UDP-galactose -> Gal2-Xyl-L-Ser-[protein] + UDP  (Golgi apparatus)
   Genes: B3GALT6

172. RCR13370, EC 2.4.1.135
   Gal2-Xyl-L-Ser-[protein] + UDP-glucuronate -> 3-beta-D-glucuronosyl-3-beta-D-galactosyl-4-beta-D-galactosyl-O-beta-D-xylosylprotein + UDP  (Golgi apparatus)
   Genes: B3GAT2 or B3GAT1 or B3GAT3

173. RCR10895, EC 2.4.1.174
   3-beta-D-glucuronosyl-3-beta-D-galactosyl-4-beta-D-galactosyl-O-beta-D-xylosylprotein + UDP-N-acetyl-D-galactosamine -> chondroitin sulfate precursor (GalNAc-GlcA-(Gal)2-Xyl-L-Ser (protein)) + UDP  (Golgi apparatus)
   Genes: CSGALNACT1 or CSGALNACT2

174. RCR13388, EC 2.8.2.5, 2.8.2.35
   chondroitin sulfate precursor (GalNAc-GlcA-(Gal)2-Xyl-L-Ser (protein)) + 2 PAPS -> chondroitin sulfate A (GalNAc4S-GlcA), B (IdoA2S-GalNAc4S), and E (GalNAc4,6diS-GlcA), precursor 1 + 2 PAP  (Golgi apparatus)
   Genes: CHST11 or CHST14 or CHST12 or CHST13

175. RCR13392, EC 2.4.1.175, 2.4.1.226
   chondroitin sulfate A (GalNAc4S-GlcA), B (IdoA2S-GalNAc4S), and E (GalNAc4,6diS-GlcA), precursor 1 + UDP-glucuronate -> chondroitin sulfate A (GalNAc4S-GlcA) and B (IdoA2S-GalNAc4S), precursor 2 + UDP  (Golgi apparatus)
   Genes: CHPF or CHSY1 or CHPF2 or CHSY3

176. RCR13393, EC 2.4.1.226
   chondroitin sulfate A (GalNAc4S-GlcA) and B (IdoA2S-GalNAc4S), precursor 2 + UDP-N-acetylglucosamine -> chondroitin sulfate A (GalNAc4S-GlcA) and B (IdoA2S-GalNAc4S), precursor 3 + UDP  (Golgi apparatus)
   Genes: CSGALNACT1 or CHPF or CHSY1 or CSGALNACT2 or CHSY3

177. RCR13394
   chondroitin sulfate A (GalNAc4S-GlcA) and B (IdoA2S-GalNAc4S), precursor 3 -> chondroitin sulfate B (IdoA2S-GalNAc4S), precursor 4  (Golgi apparatus)

178. RCR13396, EC 2.8.2.5, 2.8.2.35
   chondroitin sulfate B (IdoA2S-GalNAc4S), precursor 4 + PAPS -> chondroitin sulfate B (IdoA2S-GalNAc4s), precursor 5 + PAP  (Golgi apparatus)
   Genes: CHST11 or CHST14 or CHST12 or CHST13

179. RCR13397, EC 5.1.3.19, 2.8.2.-
   chondroitin sulfate B (IdoA2S-GalNAc4s), precursor 5 + PAPS -> chondroitin sulfate B - dermatan sulfate (IdoA2S-GalNAc4S) proteoglycan + PAP  (Golgi apparatus)
   Genes: UST or DSE

180. RCR13395
   chondroitin sulfate A (GalNAc4S-GlcA) and B (IdoA2S-GalNAc4S), precursor 3 + PAPS -> chondroitin sulfate A (GalNAc4S-GlcA) proteoglycan + PAP  (Golgi apparatus)
   Genes: CHST11 or CHST14 or CHST12 or CHST13

181. RCR13398, EC 2.8.2.17, 2.8.2.33
   chondroitin sulfate precursor (GalNAc-GlcA-(Gal)2-Xyl-L-Ser (protein)) + 2 PAPS -> chondroitin sulfate C (GalNAc6S-GlcA) and D (GlcNAc6S-GlcA2S), precursor 1 + 2 PAP  (Golgi apparatus)
   Genes: CHST15 or CHST7 or CHST3

182. RCR13387
   chondroitin sulfate C (GalNAc6S-GlcA) and D (GlcNAc6S-GlcA2S), precursor 1 + 2 PAPS -> chondroitin sulfate E (GalNAc4,6diS-GlcA), precursor 2 + 2 PAP  (Golgi apparatus)

183. RCR13390, EC 2.4.1.175, 2.4.1.226
   chondroitin sulfate E (GalNAc4,6diS-GlcA), precursor 2 + UDP-glucuronate -> chondroitin sulfate E (GalNAc4,6diS-GlcA), precursor 3 + UDP  (Golgi apparatus)
   Genes: CHPF or CHSY1 or CHPF2 or CHSY3

184. RCR13391, EC 2.4.1.226
   chondroitin sulfate E (GalNAc4,6diS-GlcA), precursor 3 + UDP-N-acetylglucosamine -> chondroitin sulfate E (GalNAc4,6diS-GlcA), precursor 4 + UDP  (Golgi apparatus)
   Genes: CSGALNACT1 or CHPF or CHSY1 or CSGALNACT2 or CHSY3

185. RCR13408, EC 2.8.2.17, 2.8.2.33
   chondroitin sulfate E (GalNAc4,6diS-GlcA), precursor 4 + PAPS -> chondroitin sulfate E (GalNAc4,6diS-GlcA), precursor 5b + PAP  (Golgi apparatus)
   Genes: CHST15 or CHST7 or CHST3

186. RCR13410
   chondroitin sulfate E (GalNAc4,6diS-GlcA), precursor 5b + PAPS -> chondroitin sulfate E (GalNAc4,6diS-GlcA) proteoglycan + PAP  (Golgi apparatus)

187. RCR13399, EC 2.4.1.175, 2.4.1.226
   chondroitin sulfate C (GalNAc6S-GlcA) and D (GlcNAc6S-GlcA2S), precursor 1 + UDP-glucuronate -> chondroitin sulfate C (GalNAc6S-GlcA), precursor 2 + UDP  (Golgi apparatus)
   Genes: CHPF or CHSY1 or CHPF2 or CHSY3

188. RCR13400, EC 2.4.1.226
   chondroitin sulfate C (GalNAc6S-GlcA), precursor 2 + UDP-N-acetylglucosamine -> chondroitin sulfate C (GalNAc6S-GlcA), precursor 3 + UDP  (Golgi apparatus)
   Genes: CSGALNACT1 or CHPF or CHSY1 or CSGALNACT2 or CHSY3

189. RCR13401, EC 2.8.2.17, 2.8.2.33
   chondroitin sulfate C (GalNAc6S-GlcA), precursor 3 + PAPS -> chondroitin sulfate C (GalNAc6S-GlcA) proteoglycan + PAP  (Golgi apparatus)
   Genes: CHST15 or CHST7 or CHST3

190. RCR13402, EC 2.8.2.-
   chondroitin sulfate C (GalNAc6S-GlcA) and D (GlcNAc6S-GlcA2S), precursor 1 + PAPS -> chondroitin sulfate D (GlcNAc6S-GlcA2S) precursor 2 + PAP  (Golgi apparatus)
   Genes: UST

191. RCR13403, EC 2.4.1.175, 2.4.1.226
   chondroitin sulfate D (GlcNAc6S-GlcA2S) precursor 2 + UDP-glucuronate -> chondroitin sulfate D (GlcNAc6S-GlcA2S), precursor 3 + UDP  (Golgi apparatus)
   Genes: CHPF or CHSY1 or CHPF2 or CHSY3

192. RCR13404, EC 2.4.1.226
   chondroitin sulfate D (GlcNAc6S-GlcA2S), precursor 3 + UDP-N-acetylglucosamine -> chondroitin sulfate D (GlcNAc6S-GlcA2S), precursor 4 + UDP  (Golgi apparatus)
   Genes: CSGALNACT1 or CHPF or CHSY1 or CSGALNACT2 or CHSY3

193. RCR13405, EC 2.8.2.17, 2.8.2.33
   chondroitin sulfate D (GlcNAc6S-GlcA2S), precursor 4 + PAPS -> chondroitin sulfate D (GlcNAc6S-GlcA2S), precursor 5 + PAP  (Golgi apparatus)
   Genes: CHST15 or CHST7 or CHST3

194. RCR13406, EC 2.8.2.-
   chondroitin sulfate D (GlcNAc6S-GlcA2S), precursor 5 + PAPS -> chondroitin sulfate D (GlcNAc6S-GlcA2S) proteoglycan + PAP  (Golgi apparatus)
   Genes: UST

195. RCR13371, EC 2.4.1.223
   3-beta-D-glucuronosyl-3-beta-D-galactosyl-4-beta-D-galactosyl-O-beta-D-xylosylprotein + UDP-N-acetylglucosamine -> heparan sulfate, precursor 1 + UDP  (Golgi apparatus)
   Genes: EXTL2 or EXTL3

196. RCR13372, EC 2.4.1.224, 2.4.1.225
   heparan sulfate, precursor 1 + UDP-glucuronate -> heparan sulfate, precursor 2 + UDP  (Golgi apparatus)
   Genes: EXT1 and EXT2

197. RCR13373, EC 2.4.1.223, 2.4.1.224, 2.4.1.225
   heparan sulfate, precursor 2 + UDP-N-acetylglucosamine -> heparan sulfate, precursor 3 + UDP  (Golgi apparatus)
   Genes: EXT1 and EXT2

198. RCR13374, EC 2.4.1.224, 2.4.1.225
   heparan sulfate, precursor 3 + UDP-glucuronate -> heparan sulfate, precursor 4 + UDP  (Golgi apparatus)
   Genes: EXT1 and EXT2

199. RCR13375, EC 2.4.1.223, 2.4.1.224, 2.4.1.225
   heparan sulfate, precursor 4 + UDP-N-acetylglucosamine -> heparan sulfate, precursor 5 + UDP  (Golgi apparatus)
   Genes: EXT1 and EXT2

200. RCR13376, EC 2.4.1.224, 2.4.1.225
   heparan sulfate, precursor 5 + UDP-glucuronate -> heparan sulfate, precursor 6 + UDP  (Golgi apparatus)
   Genes: EXT1 and EXT2

201. RCR13377, EC 2.4.1.223, 2.4.1.224, 2.4.1.225
   heparan sulfate, precursor 6 + UDP-N-acetylglucosamine -> heparan sulfate, precursor 7 + UDP  (Golgi apparatus)
   Genes: EXT1 and EXT2

202. RCR13378, EC 2.4.1.224, 2.4.1.225
   heparan sulfate, precursor 7 + UDP-glucuronate -> heparan sulfate, precursor 8 + UDP  (Golgi apparatus)
   Genes: EXT1 and EXT2

203. RCR13379, EC 2.4.1.223, 2.4.1.224, 2.4.1.225
   heparan sulfate, precursor 8 + UDP-N-acetylglucosamine -> heparan sulfate, precursor 9 + UDP  (Golgi apparatus)
   Genes: EXT1 and EXT2

204. RCR13380, EC 2.8.2.8
   4 H2O + heparan sulfate, precursor 9 + 4 PAPS -> 4 acetate + heparan sulfate, precursor 10 + 4 PAP  (Golgi apparatus)
   Genes: NDST1 or NDST2 or NDST4 or NDST3

205. RCR13381, EC 5.1.3.17
   heparan sulfate, precursor 10 -> heparan sulfate, precursor 11  (Golgi apparatus)
   Genes: GLCE
   Evidence: PMID 11274177, 11279150, 12512855, 14718527

206. RCR13382, EC 2.8.2.-
   heparan sulfate, precursor 11 + 2 PAPS -> heparan sulfate, precursor 12 + 2 PAP  (Golgi apparatus)
   Genes: HS2ST1

207. RCR13383, EC 2.8.2.-
   heparan sulfate, precursor 12 + 3 PAPS -> heparan sulfate, precursor 13 + 3 PAP  (Golgi apparatus)
   Genes: HS6ST1 or HS6ST2 or HS6ST3

208. RCR13384, EC 2.8.2.23
   heparan sulfate, precursor 13 + PAPS -> heparan sulfate, precursor 14 + PAP  (Golgi apparatus)
   Genes: HS3ST1 or HS3ST5 or HS3ST4

209. RCR13385, EC 2.8.2.23, 2.8.2.29
   heparan sulfate, precursor 14 + PAPS -> heparan sulfate, precursor 15 + PAP  (Golgi apparatus)
   Genes: HS3ST2 or HS3ST5 or HS3ST4

210. RCR13386, EC 2.8.2.23, 2.8.2.30
   heparan sulfate, precursor 15 + PAPS -> heparan sulfate proteoglycan + PAP  (Golgi apparatus)
   Genes: HS3ST1 or HS3ST5 or HS3ST6 or HS3ST3A1 or HS3ST3B1 or HS3ST4